Purine metabolism (De novo) in an organism or community that the file does not name
Subsystem of SRR9220428.asm1 (Gibbons-Lab/2021_microbiome_course_data), a genome-scale metabolic model of an organism or community that the file does not name. It holds 3 reactions and 4 genes.
The model file names no subsystems; reactions are grouped by the subsystem or pathway that their identifiers have in BiGG, VMH, KEGG or MetaCyc, so a group may be only a fragment of its pathway.

1. Phosphoribosylamine---glycine ligase (PPRGL), EC 6.3.4.13
   ATP + Glycine + 5-Phospho-beta-D-ribosylamine ⇌ ADP + N1-(5-Phospho-D-ribosyl)glycinamide + H+ + Phosphate  (cytosol)
   Genes: k141_169_2

2. Phosphoribosylformylglycinamidine cyclo-ligase (PRFGCL), EC 6.3.3.1
   ATP + 2-(Formamido)-N1-(5-phospho-D-ribosyl)acetamidine → ADP + 5-amino-1-(5-phospho-D-ribosyl)imidazole + Phosphate + H+  (cytosol)
   Genes: k141_99_218

3. Phosphoribosylaminoimidazole carboxylase  ATP dependent (AIRC1)
   5-amino-1-(5-phospho-D-ribosyl)imidazole + ATP + CO2 + H2O → 5-amino-1-(5-phospho-D-ribosyl)imidazole-4-carboxylate + ADP + 2 H+ + Phosphate  (cytosol)
   Genes: k141_59_47 and k141_59_48

Genes: k141_59_47, k141_59_48, k141_169_2, k141_99_218